One subsystem of Lactobacillus fermentum FTDC8312 (Tjmoutinho/Lactobacillus), a genome-scale metabolic model of Limosilactobacillus fermentum FTDC8312: 8 reactions and 13 genes.
The model file names no subsystems; reactions are grouped by the subsystem or pathway that their identifiers have in BiGG, VMH, KEGG or MetaCyc, so a group may be only a fragment of its pathway.

reaction | equation | compartment | EC | gene rule | PMID
(R)-Lactate:ferricytochrome-c 2-oxidoreductase | 2 Cytochrome c3+ + D-Lactate <-> Pyruvate + 2 H+ + 2 Cytochrome c2+ | cytosol | 1.1.2.4 | 1339267_._4_._peg_._1794 or 1339267_._4_._peg_._186 or 1339267_._4_._peg_._967 or 1339267_._4_._peg_._996 | -
(R)-Lactate:NAD+ oxidoreductase | NAD + D-Lactate <-> NADH + Pyruvate + H+ | cytosol | 1.1.1.28 | (1339267_._4_._peg_._1794 or 1339267_._4_._peg_._186 or 1339267_._4_._peg_._967 or 1339267_._4_._peg_._996) or (1339267_._4_._peg_._1794 or 1339267_._4_._peg_._186 or 1339267_._4_._peg_._967 or 1339267_._4_._peg_._996) | -
(S)-Lactate:ferricytochrome-c 2-oxidoreductase | 2 Cytochrome c3+ + L-Lactate <-> Pyruvate + 2 H+ + 2 Cytochrome c2+ | cytosol | 1.1.2.3 | 1339267_._4_._peg_._384 or 1339267_._4_._peg_._708 or 1339267_._4_._peg_._780 or 1339267_._4_._peg_._826 | -
oxaloacetate carboxy-lyase (pyruvate-forming) | Oxaloacetate + H+ -> CO2 + Pyruvate | cytosol | 1.1.1.38, 1.1.1.40, 4.1.1.112 | 1339267_._4_._peg_._1147 | -
(S)-malate:NAD+ oxidoreductase (decarboxylating) | NAD + L-Malate -> NADH + CO2 + Pyruvate | cytosol | 1.1.1.38, 1.1.1.39 | 1339267_._4_._peg_._785 | -
diphosphate:acetate phosphotransferase | PPi + Acetate <-> Phosphate + Acetylphosphate | cytosol | 2.7.2.12 | 1339267_._4_._peg_._791 | -
(S)-Malate:NADP+ oxidoreductase(oxaloacetate-decarboxylating) | NADP + L-Malate -> NADPH + CO2 + Pyruvate | cytosol | 1.1.1.40 | 1339267_._4_._peg_._777 | -
(S)-lactate acetaldehyde-lyase (formate-forming) | L-Lactate <-> Formate + Acetaldehyde | cytosol | 4.1.2.36 | 1339267_._4_._peg_._1517 | -

Subsystem: Pyruvate metabolism